Transport, extracellular in an organism or community that the file does not name (part 2 of 5)
Subsystem of HepG2_ecModel_batch_MEM (SysBioChalmers/EnzymeConstrained_humanModels), a genome-scale metabolic model of an organism or community that the file does not name. It holds 1276 reactions and 126 genes.
The model file names no subsystems; reactions are grouped by the subsystem or pathway that their identifiers have in BiGG, VMH, KEGG or MetaCyc, so a group may be only a fragment of its pathway.

- alanine [cytosol] + isoleucine [extracellular] => alanine [extracellular] + isoleucine [cytosol]. HMR_5486, encoded by SLC7A5.
- alanine [extracellular] + Na+ [extracellular] + valine [cytosol] => alanine [cytosol] + Na+ [cytosol] + valine [extracellular]. HMR_5613, encoded by SLC7A6 or SLC7A5.
- alanine [cytosol] + glycine [extracellular] + Na+ [extracellular] => alanine [extracellular] + glycine [cytosol] + Na+ [cytosol]. HMR_5587, encoded by SLC7A6 or SLC7A5.
- alanine [extracellular] + Na+ [extracellular] + threonine [cytosol] => alanine [cytosol] + Na+ [cytosol] + threonine [extracellular]. HMR_5614, encoded by SLC7A6 or SLC1A5 or SLC1A4.
- alanine [cytosol] + glutamine [extracellular] + Na+ [extracellular] => alanine [extracellular] + glutamine [cytosol] + Na+ [cytosol]. HMR_5618, encoded by SLC7A6 or SLC1A5.
- alanine [extracellular] + homoserine [cytosol] + Na+ [extracellular] => alanine [cytosol] + homoserine [extracellular] + Na+ [cytosol]. HMR_5615, encoded by SLC7A6 or SLC7A5.
- alanine [cytosol] + Na+ [extracellular] + serine [extracellular] => alanine [extracellular] + Na+ [cytosol] + serine [cytosol]. HMR_5633, encoded by SLC7A6 or SLC1A5 or SLC1A4.
- alanine [extracellular] + isoleucine [cytosol] + Na+ [extracellular] => alanine [cytosol] + isoleucine [extracellular] + Na+ [cytosol]. HMR_5616, encoded by SLC7A6 or SLC7A5.
- alanine [cytosol] + methionine [extracellular] + Na+ [extracellular] => alanine [extracellular] + methionine [cytosol] + Na+ [cytosol]. HMR_5648, encoded by SLC7A6 or SLC7A5.
- alanine [extracellular] + lysine [cytosol] + Na+ [extracellular] => alanine [cytosol] + lysine [extracellular] + Na+ [cytosol]. HMR_5832, encoded by SLC7A6.
- alanine [cytosol] + Na+ [extracellular] + tryptophan [extracellular] => alanine [extracellular] + Na+ [cytosol] + tryptophan [cytosol]. HMR_5663, encoded by SLC7A6 or SLC7A5.
- alanine [extracellular] + arginine [cytosol] + Na+ [extracellular] => alanine [cytosol] + arginine [extracellular] + Na+ [cytosol]. HMR_5833, encoded by SLC7A6.
- alanine [cytosol] + Na+ [extracellular] + phenylalanine [extracellular] => alanine [extracellular] + Na+ [cytosol] + phenylalanine [cytosol]. HMR_5678, encoded by SLC7A6.
- alanine [extracellular] + Na+ [extracellular] + ornithine [cytosol] => alanine [cytosol] + Na+ [cytosol] + ornithine [extracellular]. HMR_5834, encoded by SLC7A6.
- alanine [cytosol] + Na+ [extracellular] + tyrosine [extracellular] => alanine [extracellular] + Na+ [cytosol] + tyrosine [cytosol]. HMR_5693, encoded by SLC7A6.
- alanine [extracellular] + histidine [cytosol] + Na+ [extracellular] => alanine [cytosol] + histidine [extracellular] + Na+ [cytosol]. HMR_5835, encoded by SLC7A6.
- alanine [cytosol] + cysteine [extracellular] + Na+ [extracellular] => alanine [extracellular] + cysteine [cytosol] + Na+ [cytosol]. HMR_5708, encoded by SLC7A6 or SLC1A5 or SLC1A4.
- alanine [extracellular] + citrulline [cytosol] + Na+ [extracellular] => alanine [cytosol] + citrulline [extracellular] + Na+ [cytosol]. HMR_5836, encoded by SLC7A6.
- alanine [cytosol] + leucine [extracellular] + Na+ [extracellular] => alanine [extracellular] + leucine [cytosol] + Na+ [cytosol]. HMR_5723, encoded by SLC7A6.
- alanine [extracellular] + H+ [extracellular] => alanine [cytosol] + H+ [cytosol]. HMR_6372, encoded by SLC36A1 or SLC36A4.
- alanine [cytosol] + Na+ [extracellular] + proline [extracellular] => alanine [extracellular] + Na+ [cytosol] + proline [cytosol]. HMR_5738, encoded by SLC7A6.
- alanine [extracellular] + chloride [extracellular] + 2 Na+ [extracellular] => alanine [cytosol] + chloride [cytosol] + 2 Na+ [cytosol]. HMR_9591, encoded by SLC6A14 or SLC6A9.
- alanine [cytosol] + asparagine [extracellular] + Na+ [extracellular] => alanine [extracellular] + asparagine [cytosol] + Na+ [cytosol]. HMR_5753, encoded by SLC7A6 or SLC1A5.
- alanine [extracellular] + H+ [cytosol] + Na+ [extracellular] => alanine [cytosol] + H+ [extracellular] + Na+ [cytosol]. HMR 9605, encoded by SLC38A5.
- alanine [cytosol] + Na+ [extracellular] + valine [extracellular] => alanine [extracellular] + Na+ [cytosol] + valine [cytosol]. HMR_5768, encoded by SLC7A6.
- alanine [extracellular] + glycine [cytosol] => alanine [cytosol] + glycine [extracellular]. (reversible), encoded by SLC7A5 or SLC3A2.
- alanine [cytosol] + Na+ [extracellular] + threonine [extracellular] => alanine [extracellular] + Na+ [cytosol] + threonine [cytosol]. HMR_5783, encoded by SLC7A6 or SLC1A5 or SLC1A4.
- alanine [extracellular] + glutamine [cytosol] => alanine [cytosol] + glutamine [extracellular]. (reversible), encoded by SLC7A5 or SLC3A2.
- alanine [cytosol] + homoserine [extracellular] + Na+ [extracellular] => alanine [extracellular] + homoserine [cytosol] + Na+ [cytosol]. HMR_5798, encoded by SLC7A6.
- alanine [extracellular] + serine [cytosol] => alanine [cytosol] + serine [extracellular]. (reversible), encoded by SLC7A5.
- alanine [cytosol] + isoleucine [extracellular] + Na+ [extracellular] => alanine [extracellular] + isoleucine [cytosol] + Na+ [cytosol]. HMR_5813, encoded by SLC7A6.
- alanine [extracellular] + methionine [cytosol] => alanine [cytosol] + methionine [extracellular]. (reversible), encoded by SLC7A5.
- alanine [cytosol] + lysine [extracellular] => alanine [extracellular] + lysine [cytosol]. HMR_5908, encoded by SLC7A9 or SLC7A6.
- alanine [extracellular] + tryptophan [cytosol] => alanine [cytosol] + tryptophan [extracellular]. (reversible), encoded by SLC7A5.
- alanine [cytosol] + arginine [extracellular] => alanine [extracellular] + arginine [cytosol]. HMR_5924, encoded by SLC7A9 or SLC7A6.
- alanine [extracellular] + phenylalanine [cytosol] => alanine [cytosol] + phenylalanine [extracellular]. (reversible), encoded by SLC7A5.
- alanine [cytosol] + ornithine [extracellular] => alanine [extracellular] + ornithine [cytosol]. HMR_5940, encoded by SLC7A9 or SLC7A6.
- alanine [extracellular] + tyrosine [cytosol] => alanine [cytosol] + tyrosine [extracellular]. (reversible), encoded by SLC7A5.
- alanine [cytosol] + histidine [extracellular] => alanine [extracellular] + histidine [cytosol]. HMR_5956, encoded by SLC7A9 or SLC7A6.
- alanine [extracellular] + cysteine [cytosol] => alanine [cytosol] + cysteine [extracellular]. (reversible), encoded by SLC7A5.
- alanine [cytosol] + citrulline [extracellular] => alanine [extracellular] + citrulline [cytosol]. HMR_5972, encoded by SLC7A9 or SLC7A6.
- alanine [extracellular] + leucine [cytosol] => alanine [cytosol] + leucine [extracellular]. (reversible), encoded by SLC7A5.
- leucine [extracellular] + Na+ [extracellular] => leucine [cytosol] + Na+ [cytosol]. HMR_5315, encoded by SLC7A2 or SLC6A14 or SLC38A1 or SLC38A2 or SLC7A1 or SLC3A2.
- leucine [cytosol] => leucine [extracellular]. HMR_5085, encoded by SLC7A2 or SLC7A5 or SLC36A1 or SLC7A1 or SLC43A1 or SLC7A7 or SLC43A2 or SLC3A2.
- glycine [cytosol] + leucine [extracellular] => glycine [extracellular] + leucine [cytosol]. HMR_5466, encoded by SLC7A5.
- glutamine [cytosol] + glycine [extracellular] => glutamine [extracellular] + glycine [cytosol]. HMR_5459, encoded by SLC7A5.
- glutamine [extracellular] + Na+ [extracellular] => glutamine [cytosol] + Na+ [cytosol]. HMR_5308, encoded by SLC6A14 or SLC1A5 or SLC38A1 or SLC38A2.
- glutamine [cytosol] => glutamine [extracellular]. HMR_5078, encoded by SLC7A2 or SLC7A5 or SLC36A1 or SLC7A1 or SLC43A1 or SLC7A7 or SLC43A2 or SLC3A2.
- glutamine [extracellular] + H+ [cytosol] + 2 Na+ [extracellular] => glutamine [cytosol] + H+ [extracellular] + 2 Na+ [cytosol]. HMR_5310, encoded by SLC38A5.
- glutamine [cytosol] + serine [extracellular] => glutamine [extracellular] + serine [cytosol]. HMR_5487, encoded by SLC7A5 or SLC3A2.
- cysteine [cytosol] + glutamine [extracellular] => cysteine [extracellular] + glutamine [cytosol]. HMR_5492, encoded by SLC7A5 or SLC3A2.
- cysteine [extracellular] => cysteine [cytosol]. HMR_5084, encoded by SLC7A2 or SLC7A5 or SLC36A1 or SLC7A1 or SLC43A1 or SLC7A7 or SLC43A2 or SLC3A2.
- cysteine [cytosol] + glycine [extracellular] => cysteine [extracellular] + glycine [cytosol]. HMR_5465, encoded by SLC7A5 or SLC3A2.
- cysteine [extracellular] + leucine [cytosol] => cysteine [cytosol] + leucine [extracellular]. HMR_5550, encoded by SLC7A9.
- cysteine [cytosol] + serine [extracellular] => cysteine [extracellular] + serine [cytosol]. HMR_5504, encoded by SLC7A5.
- asparagine [cytosol] + cysteine [extracellular] => asparagine [extracellular] + cysteine [cytosol]. HMR_5552, encoded by SLC7A5.
- asparagine [extracellular] => asparagine [cytosol]. HMR_5088, encoded by SLC7A2 or SLC7A5 or SLC36A1 or SLC7A1 or SLC43A1 or SLC7A7 or SLC43A2 or SLC3A2.
- asparagine [cytosol] + glycine [extracellular] => asparagine [extracellular] + glycine [cytosol]. HMR_5468, encoded by SLC7A5.
- asparagine [extracellular] + Na+ [extracellular] => asparagine [cytosol] + Na+ [cytosol]. HMR_5311, encoded by SLC6A14 or SLC38A1 or SLC38A2.
- asparagine [cytosol] + glutamine [extracellular] => asparagine [extracellular] + glutamine [cytosol]. HMR_5495, encoded by SLC7A5.
- asparagine [extracellular] + H+ [cytosol] + 2 Na+ [extracellular] => asparagine [cytosol] + H+ [extracellular] + 2 Na+ [cytosol]. HMR_5313, encoded by SLC38A5.
- asparagine [cytosol] + serine [extracellular] => asparagine [extracellular] + serine [cytosol]. HMR_5507, encoded by SLC7A5.
- asparagine [extracellular] + glycine [cytosol] + Na+ [extracellular] => asparagine [cytosol] + glycine [extracellular] + Na+ [cytosol]. HMR_5752, encoded by SLC7A6.
- asparagine [cytosol] + methionine [extracellular] => asparagine [extracellular] + methionine [cytosol]. HMR_5518, encoded by SLC7A5.
- asparagine [extracellular] + glutamine [cytosol] + Na+ [extracellular] => asparagine [cytosol] + glutamine [extracellular] + Na+ [cytosol]. HMR_5754, encoded by SLC7A6 or SLC1A5.
- asparagine [cytosol] + tryptophan [extracellular] => asparagine [extracellular] + tryptophan [cytosol]. HMR_5528, encoded by SLC7A5 or ABCA1.
- asparagine [extracellular] + Na+ [extracellular] + serine [cytosol] => asparagine [cytosol] + Na+ [cytosol] + serine [extracellular]. HMR_5755, encoded by SLC7A6 or SLC1A5.
- asparagine [cytosol] + phenylalanine [extracellular] => asparagine [extracellular] + phenylalanine [cytosol]. HMR_5537, encoded by SLC7A5 or ABCA1.
- asparagine [extracellular] + methionine [cytosol] + Na+ [extracellular] => asparagine [cytosol] + methionine [extracellular] + Na+ [cytosol]. HMR_5756, encoded by SLC7A6.
- asparagine [cytosol] + tyrosine [extracellular] => asparagine [extracellular] + tyrosine [cytosol]. HMR_5545, encoded by SLC7A5.
- asparagine [extracellular] + Na+ [extracellular] + tryptophan [cytosol] => asparagine [cytosol] + Na+ [cytosol] + tryptophan [extracellular]. HMR_5757, encoded by SLC7A6.
- asparagine [cytosol] + leucine [extracellular] => asparagine [extracellular] + leucine [cytosol]. HMR_5558, encoded by SLC7A5.
- asparagine [extracellular] + Na+ [extracellular] + phenylalanine [cytosol] => asparagine [cytosol] + Na+ [cytosol] + phenylalanine [extracellular]. HMR_5758, encoded by SLC7A6.
- asparagine [cytosol] + proline [extracellular] => asparagine [extracellular] + proline [cytosol]. HMR_5563, encoded by SLC7A5.
- asparagine [extracellular] + Na+ [extracellular] + tyrosine [cytosol] => asparagine [cytosol] + Na+ [cytosol] + tyrosine [extracellular]. HMR_5759, encoded by SLC7A6.
- asparagine [cytosol] + valine [extracellular] => asparagine [extracellular] + valine [cytosol]. HMR_5568, encoded by SLC7A5.
- asparagine [extracellular] + cysteine [cytosol] + Na+ [extracellular] => asparagine [cytosol] + cysteine [extracellular] + Na+ [cytosol]. HMR_5760, encoded by SLC7A6 or SLC1A5.
- asparagine [cytosol] + threonine [extracellular] => asparagine [extracellular] + threonine [cytosol]. HMR_5569, encoded by SLC7A5.
- asparagine [extracellular] + leucine [cytosol] + Na+ [extracellular] => asparagine [cytosol] + leucine [extracellular] + Na+ [cytosol]. HMR_5761, encoded by SLC7A6.
- asparagine [cytosol] + homoserine [extracellular] => asparagine [extracellular] + homoserine [cytosol]. HMR_5570, encoded by SLC7A5.
- asparagine [extracellular] + Na+ [extracellular] + proline [cytosol] => asparagine [cytosol] + Na+ [cytosol] + proline [extracellular]. HMR_5762, encoded by SLC7A6.
- asparagine [cytosol] + isoleucine [extracellular] => asparagine [extracellular] + isoleucine [cytosol]. HMR_5571, encoded by SLC7A5.
- asparagine [extracellular] + Na+ [extracellular] + valine [cytosol] => asparagine [cytosol] + Na+ [cytosol] + valine [extracellular]. HMR_5763, encoded by SLC7A6.
- asparagine [cytosol] + glycine [extracellular] + Na+ [extracellular] => asparagine [extracellular] + glycine [cytosol] + Na+ [cytosol]. HMR_5597, encoded by SLC7A6 or SLC7A5.
- asparagine [extracellular] + Na+ [extracellular] + threonine [cytosol] => asparagine [cytosol] + Na+ [cytosol] + threonine [extracellular]. HMR_5764, encoded by SLC7A6 or SLC1A5.
- asparagine [cytosol] + glutamine [extracellular] + Na+ [extracellular] => asparagine [extracellular] + glutamine [cytosol] + Na+ [cytosol]. HMR_5627, encoded by SLC7A6 or SLC1A5.
- asparagine [extracellular] + homoserine [cytosol] + Na+ [extracellular] => asparagine [cytosol] + homoserine [extracellular] + Na+ [cytosol]. HMR_5765, encoded by SLC7A6.
- asparagine [cytosol] + Na+ [extracellular] + serine [extracellular] => asparagine [extracellular] + Na+ [cytosol] + serine [cytosol]. HMR_5642, encoded by SLC7A6 or SLC1A5.
- asparagine [extracellular] + isoleucine [cytosol] + Na+ [extracellular] => asparagine [cytosol] + isoleucine [extracellular] + Na+ [cytosol]. HMR_5766, encoded by SLC7A6.
- asparagine [cytosol] + methionine [extracellular] + Na+ [extracellular] => asparagine [extracellular] + methionine [cytosol] + Na+ [cytosol]. HMR_5657, encoded by SLC7A6 or SLC7A5.
- asparagine [extracellular] + lysine [cytosol] + Na+ [extracellular] => asparagine [cytosol] + lysine [extracellular] + Na+ [cytosol]. HMR_5882, encoded by SLC7A6.
- asparagine [cytosol] + Na+ [extracellular] + tryptophan [extracellular] => asparagine [extracellular] + Na+ [cytosol] + tryptophan [cytosol]. HMR_5672, encoded by SLC7A6 or SLC7A5.
- arginine [cytosol] + asparagine [extracellular] + Na+ [extracellular] => arginine [extracellular] + asparagine [cytosol] + Na+ [cytosol]. HMR_5883, encoded by SLC7A6.
- arginine [extracellular] => arginine [cytosol]. HMR_5068, encoded by SLC7A2 or SLC7A1.
- arginine [cytosol] + lysine [extracellular] => arginine [extracellular] + lysine [cytosol]. HMR_5578, encoded by SLC7A6 or SLC7A5 or SLC3A2.
- arginine [extracellular] + glycine [cytosol] => arginine [cytosol] + glycine [extracellular]. HMR_5923, encoded by SLC7A9 or SLC7A6.
- arginine [cytosol] + ornithine [extracellular] => arginine [extracellular] + ornithine [cytosol]. HMR_5582, encoded by SLC7A6 or SLC7A5.
- arginine [extracellular] + glutamine [cytosol] => arginine [cytosol] + glutamine [extracellular]. HMR_5925, encoded by SLC7A9 or SLC7A6.
- arginine [cytosol] + histidine [extracellular] => arginine [extracellular] + histidine [cytosol]. HMR_5583, encoded by SLC7A6 or SLC7A5.
- arginine [extracellular] + serine [cytosol] => arginine [cytosol] + serine [extracellular]. HMR_5926, encoded by SLC7A9 or SLC7A6.
- arginine [cytosol] + citrulline [extracellular] => arginine [extracellular] + citrulline [cytosol]. HMR_5584, encoded by SLC7A6 or SLC7A5.
- arginine [extracellular] + methionine [cytosol] => arginine [cytosol] + methionine [extracellular]. HMR_5927, encoded by SLC7A9 or SLC7A6.
- arginine [cytosol] + glycine [extracellular] + Na+ [extracellular] => arginine [extracellular] + glycine [cytosol] + Na+ [cytosol]. HMR_5828, encoded by SLC7A6.
- arginine [extracellular] + tryptophan [cytosol] => arginine [cytosol] + tryptophan [extracellular]. HMR_5928, encoded by SLC7A9 or SLC7A6.
- arginine [cytosol] + glutamine [extracellular] + Na+ [extracellular] => arginine [extracellular] + glutamine [cytosol] + Na+ [cytosol]. HMR_5838, encoded by SLC7A6.
- arginine [extracellular] + phenylalanine [cytosol] => arginine [cytosol] + phenylalanine [extracellular]. HMR_5929, encoded by SLC7A9 or SLC7A6.
- arginine [cytosol] + Na+ [extracellular] + serine [extracellular] => arginine [extracellular] + Na+ [cytosol] + serine [cytosol]. HMR_5843, encoded by SLC7A6.
- arginine [extracellular] + tyrosine [cytosol] => arginine [cytosol] + tyrosine [extracellular]. HMR_5930, encoded by SLC7A9 or SLC7A6.
- arginine [cytosol] + methionine [extracellular] + Na+ [extracellular] => arginine [extracellular] + methionine [cytosol] + Na+ [cytosol]. HMR_5848, encoded by SLC7A6.
- arginine [extracellular] + cysteine [cytosol] => arginine [cytosol] + cysteine [extracellular]. HMR_5931, encoded by SLC7A9 or SLC7A6.
- arginine [cytosol] + Na+ [extracellular] + tryptophan [extracellular] => arginine [extracellular] + Na+ [cytosol] + tryptophan [cytosol]. HMR_5853, encoded by SLC7A6.
- arginine [extracellular] + leucine [cytosol] => arginine [cytosol] + leucine [extracellular]. HMR_5932, encoded by SLC7A9 or SLC7A6.
- arginine [cytosol] + Na+ [extracellular] + phenylalanine [extracellular] => arginine [extracellular] + Na+ [cytosol] + phenylalanine [cytosol]. HMR_5858, encoded by SLC7A6.
- arginine [extracellular] + proline [cytosol] => arginine [cytosol] + proline [extracellular]. HMR_5933, encoded by SLC7A9 or SLC7A6.
- arginine [cytosol] + Na+ [extracellular] + tyrosine [extracellular] => arginine [extracellular] + Na+ [cytosol] + tyrosine [cytosol]. HMR_5863, encoded by SLC7A6.
- arginine [extracellular] + asparagine [cytosol] => arginine [cytosol] + asparagine [extracellular]. HMR_5934, encoded by SLC7A9 or SLC7A6.
- arginine [cytosol] + cysteine [extracellular] + Na+ [extracellular] => arginine [extracellular] + cysteine [cytosol] + Na+ [cytosol]. HMR_5868, encoded by SLC7A6.
- arginine [extracellular] + valine [cytosol] => arginine [cytosol] + valine [extracellular]. HMR_5935, encoded by SLC7A9 or SLC7A6.
- arginine [cytosol] + leucine [extracellular] + Na+ [extracellular] => arginine [extracellular] + leucine [cytosol] + Na+ [cytosol]. HMR_5873, encoded by SLC7A6 or SLC7A7 or SLC3A2.
- arginine [extracellular] + threonine [cytosol] => arginine [cytosol] + threonine [extracellular]. HMR_5936, encoded by SLC7A9 or SLC7A6.
- arginine [cytosol] + Na+ [extracellular] + proline [extracellular] => arginine [extracellular] + Na+ [cytosol] + proline [cytosol]. HMR_5878, encoded by SLC7A6.
- arginine [extracellular] + homoserine [cytosol] => arginine [cytosol] + homoserine [extracellular]. HMR_5937, encoded by SLC7A9 or SLC7A6.
- arginine [cytosol] + Na+ [extracellular] + valine [extracellular] => arginine [extracellular] + Na+ [cytosol] + valine [cytosol]. HMR_5888, encoded by SLC7A6.
- arginine [extracellular] + isoleucine [cytosol] => arginine [cytosol] + isoleucine [extracellular]. HMR_5938, encoded by SLC7A9 or SLC7A6.
- arginine [cytosol] + Na+ [extracellular] + threonine [extracellular] => arginine [extracellular] + Na+ [cytosol] + threonine [cytosol]. HMR_5893, encoded by SLC7A6.
- arginine [extracellular] + Na+ [extracellular] => arginine [cytosol] + Na+ [cytosol]. HMR_8629, encoded by SLC6A14.
- arginine [cytosol] + homoserine [extracellular] + Na+ [extracellular] => arginine [extracellular] + homoserine [cytosol] + Na+ [cytosol]. HMR_5898, encoded by SLC7A6.
- arginine [extracellular] + chloride [extracellular] + 2 Na+ [extracellular] => arginine [cytosol] + chloride [cytosol] + 2 Na+ [cytosol]. HMR_9592, encoded by SLC6A14 or SLC6A9.
- arginine [cytosol] + isoleucine [extracellular] + Na+ [extracellular] => arginine [extracellular] + isoleucine [cytosol] + Na+ [cytosol]. HMR_5903, encoded by SLC7A6.
- arginine [extracellular] + lysine [cytosol] => arginine [cytosol] + lysine [extracellular]. (reversible), encoded by SLC7A6 or SLC7A5 or SLC3A2.
- lysine [extracellular] => lysine [cytosol]. HMR_5071, encoded by SLC7A2 or SLC7A1.
- lysine [cytosol] + ornithine [extracellular] => lysine [extracellular] + ornithine [cytosol]. HMR_5579, encoded by SLC7A6 or SLC7A5.
- histidine [cytosol] + lysine [extracellular] => histidine [extracellular] + lysine [cytosol]. HMR_5580, encoded by SLC7A6 or SLC7A5.
- histidine [extracellular] + Na+ [extracellular] => histidine [cytosol] + Na+ [cytosol]. HMR_5333, encoded by SLC6A14 or SLC38A2.
- histidine [cytosol] => histidine [extracellular]. HMR_5070, encoded by SLC7A2 or SLC7A5 or SLC36A1 or SLC7A1 or SLC43A1 or SLC7A7 or SLC43A2 or SLC3A2.
- citrulline [cytosol] + histidine [extracellular] => citrulline [extracellular] + histidine [cytosol]. HMR_5586, encoded by SLC7A6 or SLC7A5.
- citrulline [extracellular] + glycine [cytosol] => citrulline [cytosol] + glycine [extracellular]. HMR_5971, encoded by SLC7A9 or SLC7A6.
- citrulline [cytosol] => citrulline [extracellular]. HMR_4849, encoded by SLC7A2.
- citrulline [extracellular] + glutamine [cytosol] => citrulline [cytosol] + glutamine [extracellular]. HMR_5973, encoded by SLC7A9 or SLC7A6.
- citrulline [cytosol] + lysine [extracellular] => citrulline [extracellular] + lysine [cytosol]. HMR_5581, encoded by SLC7A6 or SLC7A5.
- citrulline [extracellular] + serine [cytosol] => citrulline [cytosol] + serine [extracellular]. HMR_5974, encoded by SLC7A9 or SLC7A6.
- citrulline [cytosol] + glycine [extracellular] + Na+ [extracellular] => citrulline [extracellular] + glycine [cytosol] + Na+ [cytosol]. HMR_5831, encoded by SLC7A6.
- citrulline [extracellular] + methionine [cytosol] => citrulline [cytosol] + methionine [extracellular]. HMR_5975, encoded by SLC7A9 or SLC7A6.
- citrulline [cytosol] + glutamine [extracellular] + Na+ [extracellular] => citrulline [extracellular] + glutamine [cytosol] + Na+ [cytosol]. HMR_5841, encoded by SLC7A6.
- citrulline [extracellular] + tryptophan [cytosol] => citrulline [cytosol] + tryptophan [extracellular]. HMR_5976, encoded by SLC7A9 or SLC7A6.
- citrulline [cytosol] + Na+ [extracellular] + serine [extracellular] => citrulline [extracellular] + Na+ [cytosol] + serine [cytosol]. HMR_5846, encoded by SLC7A6.
- citrulline [extracellular] + phenylalanine [cytosol] => citrulline [cytosol] + phenylalanine [extracellular]. HMR_5977, encoded by SLC7A9 or SLC7A6.
- citrulline [cytosol] + methionine [extracellular] + Na+ [extracellular] => citrulline [extracellular] + methionine [cytosol] + Na+ [cytosol]. HMR_5851, encoded by SLC7A6.
- citrulline [extracellular] + tyrosine [cytosol] => citrulline [cytosol] + tyrosine [extracellular]. HMR_5978, encoded by SLC7A9 or SLC7A6.
- citrulline [cytosol] + Na+ [extracellular] + tryptophan [extracellular] => citrulline [extracellular] + Na+ [cytosol] + tryptophan [cytosol]. HMR_5856, encoded by SLC7A6.
- citrulline [extracellular] + cysteine [cytosol] => citrulline [cytosol] + cysteine [extracellular]. HMR_5979, encoded by SLC7A9 or SLC7A6.
- citrulline [cytosol] + Na+ [extracellular] + phenylalanine [extracellular] => citrulline [extracellular] + Na+ [cytosol] + phenylalanine [cytosol]. HMR_5861, encoded by SLC7A6.
- citrulline [extracellular] + leucine [cytosol] => citrulline [cytosol] + leucine [extracellular]. HMR_5980, encoded by SLC7A9 or SLC7A6.
- citrulline [cytosol] + Na+ [extracellular] + tyrosine [extracellular] => citrulline [extracellular] + Na+ [cytosol] + tyrosine [cytosol]. HMR_5866, encoded by SLC7A6.
- citrulline [extracellular] + proline [cytosol] => citrulline [cytosol] + proline [extracellular]. HMR_5981, encoded by SLC7A9 or SLC7A6.
- citrulline [cytosol] + cysteine [extracellular] + Na+ [extracellular] => citrulline [extracellular] + cysteine [cytosol] + Na+ [cytosol]. HMR_5871, encoded by SLC7A6.
- asparagine [cytosol] + citrulline [extracellular] => asparagine [extracellular] + citrulline [cytosol]. HMR_5982, encoded by SLC7A9 or SLC7A6.
- asparagine [extracellular] + Na+ [extracellular] + ornithine [cytosol] => asparagine [cytosol] + Na+ [cytosol] + ornithine [extracellular]. HMR_5884, encoded by SLC7A6.
- asparagine [cytosol] + Na+ [extracellular] + phenylalanine [extracellular] => asparagine [extracellular] + Na+ [cytosol] + phenylalanine [cytosol]. HMR_5687, encoded by SLC7A6.
- asparagine [extracellular] + histidine [cytosol] + Na+ [extracellular] => asparagine [cytosol] + histidine [extracellular] + Na+ [cytosol]. HMR_5885, encoded by SLC7A6.
- asparagine [cytosol] + Na+ [extracellular] + tyrosine [extracellular] => asparagine [extracellular] + Na+ [cytosol] + tyrosine [cytosol]. HMR_5702, encoded by SLC7A6.
- asparagine [extracellular] + citrulline [cytosol] + Na+ [extracellular] => asparagine [cytosol] + citrulline [extracellular] + Na+ [cytosol]. HMR_5886, encoded by SLC7A6.
- asparagine [cytosol] + cysteine [extracellular] + Na+ [extracellular] => asparagine [extracellular] + cysteine [cytosol] + Na+ [cytosol]. HMR_5717, encoded by SLC7A6 or SLC1A5 or SLC1A4.
- asparagine [extracellular] + H+ [cytosol] + Na+ [extracellular] => asparagine [cytosol] + H+ [extracellular] + Na+ [cytosol]. HMR_6382, encoded by SLC38A5 or SLC6A14 or SLC38A1 or SLC38A2.
- asparagine [cytosol] + leucine [extracellular] + Na+ [extracellular] => asparagine [extracellular] + leucine [cytosol] + Na+ [cytosol]. HMR_5732, encoded by SLC7A6.
- asparagine [extracellular] + glycine [cytosol] => asparagine [cytosol] + glycine [extracellular]. (reversible), encoded by SLC7A5.
- asparagine [cytosol] + Na+ [extracellular] + proline [extracellular] => asparagine [extracellular] + Na+ [cytosol] + proline [cytosol]. HMR_5747, encoded by SLC7A6.
- asparagine [extracellular] + glutamine [cytosol] => asparagine [cytosol] + glutamine [extracellular]. (reversible), encoded by SLC7A5.
- asparagine [cytosol] + Na+ [extracellular] + valine [extracellular] => asparagine [extracellular] + Na+ [cytosol] + valine [cytosol]. HMR_5778, encoded by SLC7A6.
- asparagine [extracellular] + serine [cytosol] => asparagine [cytosol] + serine [extracellular]. (reversible), encoded by SLC7A5.
- asparagine [cytosol] + Na+ [extracellular] + threonine [extracellular] => asparagine [extracellular] + Na+ [cytosol] + threonine [cytosol]. HMR_5793, encoded by SLC7A6 or SLC1A5.
- asparagine [extracellular] + methionine [cytosol] => asparagine [cytosol] + methionine [extracellular]. (reversible), encoded by SLC7A5.
- asparagine [cytosol] + homoserine [extracellular] + Na+ [extracellular] => asparagine [extracellular] + homoserine [cytosol] + Na+ [cytosol]. HMR_5808, encoded by SLC7A6.
- asparagine [extracellular] + tryptophan [cytosol] => asparagine [cytosol] + tryptophan [extracellular]. (reversible), encoded by SLC7A5 or ABCA1.
- asparagine [cytosol] + isoleucine [extracellular] + Na+ [extracellular] => asparagine [extracellular] + isoleucine [cytosol] + Na+ [cytosol]. HMR_5823, encoded by SLC7A6.
- asparagine [extracellular] + phenylalanine [cytosol] => asparagine [cytosol] + phenylalanine [extracellular]. (reversible), encoded by SLC7A5 or ABCA1.
- asparagine [cytosol] + lysine [extracellular] => asparagine [extracellular] + lysine [cytosol]. HMR_5918, encoded by SLC7A9 or SLC7A6.
- asparagine [extracellular] + tyrosine [cytosol] => asparagine [cytosol] + tyrosine [extracellular]. (reversible), encoded by SLC7A5.
- asparagine [cytosol] + ornithine [extracellular] => asparagine [extracellular] + ornithine [cytosol]. HMR_5950, encoded by SLC7A9 or SLC7A6.
- asparagine [extracellular] + cysteine [cytosol] => asparagine [cytosol] + cysteine [extracellular]. (reversible), encoded by SLC7A5.
- asparagine [cytosol] + histidine [extracellular] => asparagine [extracellular] + histidine [cytosol]. HMR_5966, encoded by SLC7A9 or SLC7A6.
- asparagine [extracellular] + leucine [cytosol] => asparagine [cytosol] + leucine [extracellular]. (reversible), encoded by SLC7A5.
- alanine [extracellular] + asparagine [cytosol] => alanine [cytosol] + asparagine [extracellular]. (reversible), encoded by SLC7A5.
- asparagine [extracellular] + proline [cytosol] => asparagine [cytosol] + proline [extracellular]. (reversible), encoded by SLC7A5.
- Na+ [extracellular] + proline [extracellular] => Na+ [cytosol] + proline [cytosol]. HMR_5322, encoded by SLC38A1 or SLC38A2.
- proline [cytosol] => proline [extracellular]. HMR_5087, encoded by SLC7A2 or SLC7A5 or SLC36A1 or SLC7A1 or SLC43A1 or SLC7A7 or SLC43A2.
- glycine [cytosol] + proline [extracellular] => glycine [extracellular] + proline [cytosol]. HMR_5467, encoded by SLC7A5.
- glutamine [cytosol] + glycine [extracellular] + Na+ [extracellular] => glutamine [extracellular] + glycine [cytosol] + Na+ [cytosol]. HMR_5588, encoded by SLC7A6 or SLC7A5.
- glutamine [extracellular] + glycine [cytosol] + Na+ [extracellular] => glutamine [cytosol] + glycine [extracellular] + Na+ [cytosol]. HMR_5617, encoded by SLC7A6 or SLC7A5.
- glutamine [cytosol] + methionine [extracellular] => glutamine [extracellular] + methionine [cytosol]. HMR_5488, encoded by SLC7A5.
- glutamine [extracellular] + Na+ [extracellular] + serine [cytosol] => glutamine [cytosol] + Na+ [cytosol] + serine [extracellular]. HMR_5619, encoded by SLC7A6 or SLC1A5.
- glutamine [cytosol] + tryptophan [extracellular] => glutamine [extracellular] + tryptophan [cytosol]. HMR_5489, encoded by SLC7A5.
- glutamine [extracellular] + methionine [cytosol] + Na+ [extracellular] => glutamine [cytosol] + methionine [extracellular] + Na+ [cytosol]. HMR_5620, encoded by SLC7A6 or SLC7A5.
- glutamine [cytosol] + phenylalanine [extracellular] => glutamine [extracellular] + phenylalanine [cytosol]. HMR_5490, encoded by SLC7A5.
- glutamine [extracellular] + Na+ [extracellular] + tryptophan [cytosol] => glutamine [cytosol] + Na+ [cytosol] + tryptophan [extracellular]. HMR_5621, encoded by SLC7A6 or SLC7A5.
- glutamine [cytosol] + tyrosine [extracellular] => glutamine [extracellular] + tyrosine [cytosol]. HMR_5491, encoded by SLC7A5.
- glutamine [extracellular] + Na+ [extracellular] + phenylalanine [cytosol] => glutamine [cytosol] + Na+ [cytosol] + phenylalanine [extracellular]. HMR_5622, encoded by SLC7A6 or SLC7A5.
- glutamine [cytosol] + leucine [extracellular] => glutamine [extracellular] + leucine [cytosol]. HMR_5493, encoded by SLC7A5.
- glutamine [extracellular] + Na+ [extracellular] + tyrosine [cytosol] => glutamine [cytosol] + Na+ [cytosol] + tyrosine [extracellular]. HMR_5623, encoded by SLC7A6 or SLC7A5.
- glutamine [cytosol] + proline [extracellular] => glutamine [extracellular] + proline [cytosol]. HMR_5494, encoded by SLC7A5.
- cysteine [cytosol] + glutamine [extracellular] + Na+ [extracellular] => cysteine [extracellular] + glutamine [cytosol] + Na+ [cytosol]. HMR_5624, encoded by SLC7A6 or SLC1A5.
- cysteine [extracellular] + glycine [cytosol] + Na+ [extracellular] => cysteine [cytosol] + glycine [extracellular] + Na+ [cytosol]. HMR_5707, encoded by SLC7A6.
- cysteine [cytosol] + methionine [extracellular] => cysteine [extracellular] + methionine [cytosol]. HMR_5515, encoded by SLC7A5.
- cysteine [extracellular] + glutamine [cytosol] + Na+ [extracellular] => cysteine [cytosol] + glutamine [extracellular] + Na+ [cytosol]. HMR_5709, encoded by SLC7A6 or SLC1A5 or SLC1A4.
- cysteine [cytosol] + tryptophan [extracellular] => cysteine [extracellular] + tryptophan [cytosol]. HMR_5525, encoded by SLC7A5.
- cysteine [extracellular] + Na+ [extracellular] + serine [cytosol] => cysteine [cytosol] + Na+ [cytosol] + serine [extracellular]. HMR_5710, encoded by SLC7A6 or SLC1A5 or SLC1A4.
- cysteine [cytosol] + phenylalanine [extracellular] => cysteine [extracellular] + phenylalanine [cytosol]. HMR_5534, encoded by SLC7A5 or ABCA1.
- cysteine [extracellular] + methionine [cytosol] + Na+ [extracellular] => cysteine [cytosol] + methionine [extracellular] + Na+ [cytosol]. HMR_5711, encoded by SLC7A6.
- cysteine [cytosol] + tyrosine [extracellular] => cysteine [extracellular] + tyrosine [cytosol]. HMR_5542, encoded by SLC7A5.
- cysteine [extracellular] + Na+ [extracellular] + tryptophan [cytosol] => cysteine [cytosol] + Na+ [cytosol] + tryptophan [extracellular]. HMR_5712, encoded by SLC7A6.
- cysteine [cytosol] + proline [extracellular] => cysteine [extracellular] + proline [cytosol]. HMR_5551, encoded by SLC7A5.
- cysteine [extracellular] + Na+ [extracellular] + phenylalanine [cytosol] => cysteine [cytosol] + Na+ [cytosol] + phenylalanine [extracellular]. HMR_5713, encoded by SLC7A6.
- cysteine [cytosol] + valine [extracellular] => cysteine [extracellular] + valine [cytosol]. HMR_5553, encoded by SLC7A5.
- cysteine [extracellular] + Na+ [extracellular] + tyrosine [cytosol] => cysteine [cytosol] + Na+ [cytosol] + tyrosine [extracellular]. HMR_5714, encoded by SLC7A6.
- cysteine [cytosol] + threonine [extracellular] => cysteine [extracellular] + threonine [cytosol]. HMR_5554, encoded by SLC7A5.
- cysteine [extracellular] + leucine [cytosol] + Na+ [extracellular] => cysteine [cytosol] + leucine [extracellular] + Na+ [cytosol]. HMR_5715, encoded by SLC7A6.
- cysteine [cytosol] + homoserine [extracellular] => cysteine [extracellular] + homoserine [cytosol]. HMR_5555, encoded by SLC7A5.
- cysteine [extracellular] + Na+ [extracellular] + proline [cytosol] => cysteine [cytosol] + Na+ [cytosol] + proline [extracellular]. HMR_5716, encoded by SLC7A6.
- cysteine [cytosol] + isoleucine [extracellular] => cysteine [extracellular] + isoleucine [cytosol]. HMR_5556, encoded by SLC7A5.
- cysteine [extracellular] + Na+ [extracellular] + valine [cytosol] => cysteine [cytosol] + Na+ [cytosol] + valine [extracellular]. HMR_5718, encoded by SLC7A6.
- cysteine [cytosol] + glycine [extracellular] + Na+ [extracellular] => cysteine [extracellular] + glycine [cytosol] + Na+ [cytosol]. HMR_5594, encoded by SLC7A6 or SLC7A5.
- cysteine [extracellular] + Na+ [extracellular] + threonine [cytosol] => cysteine [cytosol] + Na+ [cytosol] + threonine [extracellular]. HMR_5719, encoded by SLC7A6 or SLC1A5 or SLC1A4 or SLC7A11.
- cysteine [cytosol] + Na+ [extracellular] + serine [extracellular] => cysteine [extracellular] + Na+ [cytosol] + serine [cytosol]. HMR_5639, encoded by SLC7A6 or SLC1A5 or SLC1A4.
- cysteine [extracellular] + homoserine [cytosol] + Na+ [extracellular] => cysteine [cytosol] + homoserine [extracellular] + Na+ [cytosol]. HMR_5720, encoded by SLC7A6.
- cysteine [cytosol] + methionine [extracellular] + Na+ [extracellular] => cysteine [extracellular] + methionine [cytosol] + Na+ [cytosol]. HMR_5654, encoded by SLC7A6 or SLC7A5.
- cysteine [extracellular] + isoleucine [cytosol] + Na+ [extracellular] => cysteine [cytosol] + isoleucine [extracellular] + Na+ [cytosol]. HMR_5721, encoded by SLC7A6.
- cysteine [cytosol] + Na+ [extracellular] + tryptophan [extracellular] => cysteine [extracellular] + Na+ [cytosol] + tryptophan [cytosol]. HMR_5669, encoded by SLC7A6 or SLC7A5.
- cysteine [extracellular] + lysine [cytosol] + Na+ [extracellular] => cysteine [cytosol] + lysine [extracellular] + Na+ [cytosol]. HMR_5867, encoded by SLC7A6.
- cysteine [cytosol] + Na+ [extracellular] + phenylalanine [extracellular] => cysteine [extracellular] + Na+ [cytosol] + phenylalanine [cytosol]. HMR_5684, encoded by SLC7A6.
- cysteine [extracellular] + Na+ [extracellular] + ornithine [cytosol] => cysteine [cytosol] + Na+ [cytosol] + ornithine [extracellular]. HMR_5869, encoded by SLC7A6.
- cysteine [cytosol] + Na+ [extracellular] + tyrosine [extracellular] => cysteine [extracellular] + Na+ [cytosol] + tyrosine [cytosol]. HMR_5699, encoded by SLC7A6.
- cysteine [extracellular] + histidine [cytosol] + Na+ [extracellular] => cysteine [cytosol] + histidine [extracellular] + Na+ [cytosol]. HMR_5870, encoded by SLC7A6.
- cysteine [cytosol] + leucine [extracellular] + Na+ [extracellular] => cysteine [extracellular] + leucine [cytosol] + Na+ [cytosol]. HMR_5730, encoded by SLC7A6.
- cysteine [extracellular] + Na+ [extracellular] => cysteine [cytosol] + Na+ [cytosol]. HMR_6377, encoded by SLC6A14 or SLC1A5 or SLC1A4.
- cysteine [cytosol] + Na+ [extracellular] + proline [extracellular] => cysteine [extracellular] + Na+ [cytosol] + proline [cytosol]. HMR_5745, encoded by SLC7A6.
- chloride [extracellular] + cysteine [extracellular] + 2 Na+ [extracellular] => chloride [cytosol] + cysteine [cytosol] + 2 Na+ [cytosol]. HMR_9599, encoded by SLC6A14 or SLC6A9.
- cysteine [cytosol] + Na+ [extracellular] + valine [extracellular] => cysteine [extracellular] + Na+ [cytosol] + valine [cytosol]. HMR_5775, encoded by SLC7A6.
- cysteine [extracellular] + glycine [cytosol] => cysteine [cytosol] + glycine [extracellular]. (reversible), encoded by SLC7A5 or SLC3A2.
- cysteine [cytosol] + Na+ [extracellular] + threonine [extracellular] => cysteine [extracellular] + Na+ [cytosol] + threonine [cytosol]. HMR_5790, encoded by SLC7A6 or SLC1A5 or SLC1A4.
- cysteine [extracellular] + glutamine [cytosol] => cysteine [cytosol] + glutamine [extracellular]. (reversible), encoded by SLC7A5 or SLC3A2.
- cysteine [cytosol] + homoserine [extracellular] + Na+ [extracellular] => cysteine [extracellular] + homoserine [cytosol] + Na+ [cytosol]. HMR_5805, encoded by SLC7A6.
- cysteine [extracellular] + serine [cytosol] => cysteine [cytosol] + serine [extracellular]. (reversible), encoded by SLC7A5.
- cysteine [cytosol] + isoleucine [extracellular] + Na+ [extracellular] => cysteine [extracellular] + isoleucine [cytosol] + Na+ [cytosol]. HMR_5820, encoded by SLC7A6.
- cysteine [extracellular] + methionine [cytosol] => cysteine [cytosol] + methionine [extracellular]. (reversible), encoded by SLC7A5.
- cysteine [cytosol] + lysine [extracellular] => cysteine [extracellular] + lysine [cytosol]. HMR_5915, encoded by SLC7A9 or SLC7A6.
- cysteine [extracellular] + tryptophan [cytosol] => cysteine [cytosol] + tryptophan [extracellular]. (reversible), encoded by SLC7A5.